One subsystem of blankName (saracardoso/Metabolic_Models), a genome-scale metabolic model of Homo sapiens: 94 reactions and 109 genes.

reaction | equation | compartment | EC | gene rule | PMID
MAR00448 | ATP + glycerol => ADP + H+ + sn-glycerol-3-phosphate | mitochondria | 2.7.1.30 | GK5 or GK2 or GK or GK3 | 6316940
MAR00579 | sn-glycerol-3-phosphate + acyl-CoA pool => CoA + 1-acylglycerol-3P pool | mitochondria | 2.3.1.15 | GPAM or GPAT3 or GPAT4 or GPAT2 | 12573444, 17170135, 17389595
MAR00580 | 1-acylglycerol-3P pool + acyl-CoA pool => CoA + phosphatidate-CL pool | mitochondria | 2.3.1.51 | ABHD5 or AGPAT4 or MBOAT2 or AGPAT5 or AGPAT3 or AGPAT2 or MBOAT1 or LCLAT1 or AGPAT1 | 16620771
MAR00581 | CTP + H+ + phosphatidate-CL pool => CDP-diacylglycerol-CL pool + PPi | mitochondria | 2.7.7.41 | CDS2 or CDS1 | 1330695, 9115637
MAR00582 | CDP-diacylglycerol-CL pool + sn-glycerol-3-phosphate => CMP + H+ + PGP-CL pool | mitochondria | 2.7.8.5 | PGS1 | 10799718, 12531542, 566612
MAR00584 | H2O + PGP-CL pool => PG-CL pool + Pi | mitochondria | 3.1.3.27 | - | 10799718, 12531542, 566612
MAR00586 | CDP-diacylglycerol-CL pool + PG-CL pool => CL pool + CMP + H+ | mitochondria | 2.7.8.- | CRLS1 | 10799718, 12531542, 1550861, 566612, 7833797
MAR00481 | DHAP + H+ + NADH => NAD+ + sn-glycerol-3-phosphate | peroxisome | 1.1.1.8 | GPD1L or GPD1 | 17045662, 7772607 Closed in the default model.
MAR00589 | 1-acylglycerol-3P pool + acyl-CoA pool => CoA + phosphatidate-LD-PC pool | cytosol | 2.3.1.51 | ABHD5 or AGPAT4 or MBOAT2 or AGPAT5 or AGPAT3 or AGPAT2 or MBOAT1 or LCLAT1 or AGPAT1 | 16620771 Closed in the default model.
MAR00597 | H2O + phosphatidate-LD-PC pool => 1,2-diacylglycerol-LD-PC pool + Pi | cytosol | 3.1.3.4 | PLPP1 or LPIN2 or PLPPR2 or PLPPR4 or PLPPR3 or LPIN3 or LPIN1 or PLPP2 or PLPP5 or PLPP3 or PLPP4 | 8403799, 9370313 Closed in the default model.
MAR00625 | 1,2-diacylglycerol-LD-PC pool + CDP-choline => CMP + H+ + PC-LD pool | cytosol | 2.7.8.2 | CHPT1 or CEPT1 | 3029085, 6295501
MAR00623 | PC-LD pool + serine => choline + PS-LD pool | cytosol | 2.7.8.29 | PTDSS1 | 10718344, 10600531
MAR00636 | ATP + choline => ADP + H+ + phosphocholine | cytosol | 2.7.1.32 | CHKB or CHKA | 11964179, 1618328, 199433, 9370318
MAR00638 | CTP + H+ + phosphocholine => CDP-choline + PPi | cytosol | 2.7.7.15 | PCYT1B or PCYT1A | 10480912, 2557076, 8385107, 9593753
MAR00468 | 1,2-diacylglycerol-bile-PC pool + CDP-choline => bile-PC pool + CMP + H+ | cytosol | 2.7.8.2 | CHPT1 or CEPT1 | 3029085, 6295501
MAR08424 | H2O + phosphocholine => choline + Pi | cytosol | 3.1.3.75 | PHOSPHO1 | - Closed in the default model.
MAR00640 | acetyl-CoA + choline => acetylcholine + CoA | cytosol | 2.3.1.6 | CHAT | - Closed in the default model.
MAR00641 | acetylcholine + H2O => acetate + choline + H+ | cytosol | 3.1.1.7, 3.1.1.8 | ACHE or BCHE | - Closed in the default model.
MAR00627 | H+ + PS-LD pool => CO2 + PE-LD pool | cytosol | 4.1.1.65 | PISD | -
MAR00622 | PE-LD pool + serine => ethanolamine + PS-LD pool | cytosol | 2.7.8.29 | PTDSS2 | 15052332
MAR00647 | ethanolamine => acetaldehyde + H+ + NH3 | cytosol | 4.3.1.7 | - | - Closed in the default model.
MAR00648 | ATP + ethanolamine => ADP + ethanolamine-phosphate + H+ | cytosol | 2.7.1.82 | CHKB or CHKA or ETNK1 or ETNK2 | 216713, 9370318 Closed in the default model.
MAR00649 | ethanolamine-phosphate + H2O => ethanolamine + Pi | cytosol | 3.1.3.75 | PHOSPHO1 | 14983068 Closed in the default model.
MAR00651 | CTP + ethanolamine-phosphate + H+ => CDP-ethanolamine + PPi | cytosol | 2.7.7.14 | PCYT2 | 8385107
MAR00614 | 1,2-diacylglycerol-LD-PE pool + CDP-ethanolamine => CMP + H+ + PE-LD pool | cytosol | 2.7.8.1 | CEPT1 or SELENOI | 17132865
MAR00642 | H2O + PE-LD pool => ethanolamine + H+ + phosphatidate-LD-PE pool | cytosol | 3.1.4.4 | PLD1 or PLD3 or PLD2 or PLD4 | 1869526 Closed in the default model.
MAR00598 | H2O + phosphatidate-LD-PE pool => 1,2-diacylglycerol-LD-PE pool + Pi | cytosol | 3.1.3.4 | PLPP1 or LPIN2 or PLPPR2 or PLPPR4 or PLPPR3 or LPIN3 or LPIN1 or PLPP2 or PLPP5 or PLPP3 or PLPP4 | 8403799, 9370313
MAR00643 | H2O + PE-LD pool => 1-acyl-PE pool + H+ + fatty acid pool | cytosol | 3.1.1.4 | PLA2G10 or PLA2G3 or PLA2G4C or PLA2G4A or PLA2G2D or PLA2G12A or PLA2G5 or PLA2G12B or PLA2G2F or PLA2G4D or PLB1 or PLA2G4F or JMJD7-PLA2G4B or PLA2G1B or PLAAT3 or PLA2G6 or PLA2G2C or PLA2G4E or PLA2G2A or PLA2G2E or PLA2G4B | -
MAR00644 | 1-acyl-PE pool + acyl-CoA pool => CoA + PE-LD pool | cytosol | 2.3.1.23 | LPCAT2 or LPCAT3 or LPCAT1 or LPCAT4 | - Closed in the default model.
MAR00653 | PE-LD pool + SAM => H+ + PE-NME-LD pool + SAH | cytosol | 2.1.1.17 | PEMT | -
MAR00654 | PE-NME-LD pool + SAM => H+ + PPE-NME2-LD pool + SAH | cytosol | 2.1.1.17 | PEMT | 12431977
MAR00657 | PPE-NME2-LD pool + SAM => H+ + PC-LD pool + SAH | cytosol | 2.1.1.17 | PEMT | 12431977
MAR00629 | H2O + PC-LD pool => choline + H+ + phosphatidate-LD-PC pool | cytosol | 3.1.4.4 | PLD1 or PLD3 or PLD2 or PLD4 or PLD6 | 10425394, 10818442, 1869526 Closed in the default model.
MAR00630 | H2O + PC-LD pool => 2-lysolecithin pool + H+ + fatty acid pool | cytosol | 3.1.1.4 | PLA2G10 or PLA2G3 or PLA2G4C or PLA2G4A or PLA2G2D or PLA2G12A or PLA2G5 or PLA2G12B or PLA2G2F or PLA2G4D or PLB1 or PLA2G4F or JMJD7-PLA2G4B or PLA2G1B or PLAAT3 or PLA2G6 or PLA2G2C or PLA2G4E or PLA2G2A or PLA2G2E or PLA2G4B | 11275266, 14744027, 7356635 Closed in the default model.
MAR00632 | 2-lysolecithin pool + acyl-CoA pool => CoA + PC-LD pool | cytosol | 2.3.1.23 | LPCAT2 or LPCAT3 or LPCAT1 or LPCAT4 | -
MAR00634 | cholesterol + PC-LD pool => 2-lysolecithin pool + cholesterol-ester pool | cytosol | 2.3.1.43 | LCAT | 4335615, 4340992, 9829992
MAR00633 | 2-lysolecithin pool + H2O => H+ + sn-glycerol-3-PC + fatty acid pool | cytosol | 3.1.1.5 | LYPLA2 or PNPLA6 or PLA2G15 or LGALS13 or CLC or PLA2G4A or LYPLA1 or PNPLA7 or PNPLA8 or PLB1 or ASPG or CLCF1 | - Closed in the default model.
MAR00635 | H2O + sn-glycerol-3-PC => choline + H+ + sn-glycerol-3-phosphate | cytosol | 3.1.4.2 | GPCPD1 | -
MAR00483 | sn-glycerol-3-phosphate [cytosol] + ubiquinone [mitochondria] => DHAP [cytosol] + ubiquinol [mitochondria] | several | 1.1.5.3 | GPD2 | 11955283, 2115809, 2923620, 3338458, 340460, 8401296, 8549872, 8579375, 9171333, 9244403, 9559543
MAR00478 | DHAP + H+ + NADPH => NADP+ + sn-glycerol-3-phosphate | cytosol | 1.1.1.94 | GPD1 | 16460752 Closed in the default model.
MAR00482 | FAD + sn-glycerol-3-phosphate => DHAP + FADH2 | cytosol | 1.1.5.3 | GPD2 | -
MAR00479 | DHAP + H+ + NADH => NAD+ + sn-glycerol-3-phosphate | cytosol | 1.1.1.8 | GPD1L or GPD1 | 17045662, 7772607 Closed in the default model.
Phosphatidyl-CMP: Glycerophosphate Phosphatidyltransferase | sn-glycerol-3-phosphate + CDP-diacylglycerol-CL pool => CMP + H+ + PGP-CL pool | cytosol | 2.7.8.11 | PGS1 | 10799718
Phosphatidylglycerol Phosphate Phosphatase (Homo Sapiens) | H2O + PGP-CL pool => Pi + PG-CL pool | cytosol | 3.1.3.27 | PTPMT1 | 10799718
Cardiolipin Synthase (Homo Sapiens) | PG-CL pool + CDP-diacylglycerol-CL pool => CL pool + CMP + H+ | cytosol | 2.3.1.21 | CRLS1 | 10799718
MAR09805 | H2O + sn-glycerol-3-PC => glycerol + H+ + phosphocholine | cytosol | 3.1.4.38 | ENPP6 | - Closed in the default model.
MAR00450 | ATP + glycerol => ADP + H+ + sn-glycerol-3-phosphate | cytosol | 2.7.1.30 | GK5 or GK2 or GK or GK3 | 15845384, 6316940
Glycerophosphocholine Phosphodiesterase | H2O + sn-glycerol-3-PC => choline + H+ + Glycerol 2-Phosphate | cytosol | 3.1.4.2 | GPCPD1 | 182119, 3829393
MAR07597 | alkyl-glycerone-3-phosphate + 2 H+ + NADPH + fatty acid pool => 2-acyl-1-alkyl-sn-glycero-3-phosphate + H2O + NADP+ | cytosol | - | - | -
MAR00645 | 1-acyl-PE pool + H2O => H+ + sn-glycerol-3-PE + fatty acid pool | cytosol | 3.1.1.5 | LYPLA2 or PNPLA6 or PLA2G15 or LGALS13 or CLC or PLA2G4A or LYPLA1 or PNPLA7 or PNPLA8 or PLB1 or ASPG or CLCF1 | -
MAR00646 | H2O + sn-glycerol-3-PE => ethanolamine + H+ + sn-glycerol-3-phosphate | cytosol | 3.1.4.2 | GPCPD1 | -
MAR00615 | 1,2-diacylglycerol-LD-PS pool + CDP-ethanolamine => CMP + H+ + PE-PS-LD pool | cytosol | 2.7.8.1 | CEPT1 or SELENOI | 17132865
MAR00616 | CO2 + PE-PS-LD pool => H+ + PS-LD pool | cytosol | 4.1.1.65 | PISD | 15052332, 6859873, 9211308
MAR00660 | H2O + PS-LD pool => H+ + phosphatidate-LD-PS pool + serine | cytosol | 3.1.4.4 | PLD1 or PLD3 or PLD2 or PLD4 | 11182251
MAR00599 | H2O + phosphatidate-LD-PS pool => 1,2-diacylglycerol-LD-PS pool + Pi | cytosol | 3.1.3.4 | PLPP1 or LPIN2 or PLPPR2 or PLPPR4 or PLPPR3 or LPIN3 or LPIN1 or PLPP2 or PLPP5 or PLPP3 or PLPP4 | 8403799, 9370313
MAR04627 | ethanolamine-phosphate + SAM => H+ + N-methylethanolamine-phosphate + SAH | cytosol | 2.1.1.103 | CYP27A1 | 2403362
MAR04838 | N-methylethanolamine-phosphate + SAM => 2 H+ + phosphodimethylethanolamine + SAH | cytosol | 2.1.1.103 | CYP27A1 | 2403362
MAR04839 | phosphodimethylethanolamine + SAM => phosphocholine + SAH | cytosol | 2.1.1.103 | CYP27A1 | 2403362
MAR00590 | 1-acylglycerol-3P pool + acyl-CoA pool => CoA + phosphatidate-LD-PE pool | cytosol | 2.3.1.51 | ABHD5 or AGPAT4 or MBOAT2 or AGPAT5 or AGPAT3 or AGPAT2 or MBOAT1 or LCLAT1 or AGPAT1 | 16620771 Closed in the default model.
MAR00591 | 1-acylglycerol-3P pool + acyl-CoA pool => CoA + phosphatidate-LD-PS pool | cytosol | 2.3.1.51 | ABHD5 or AGPAT4 or MBOAT2 or AGPAT5 or AGPAT3 or AGPAT2 or MBOAT1 or LCLAT1 or AGPAT1 | 16620771 Closed in the default model.
MAR00592 | 1-acylglycerol-3P pool + acyl-CoA pool => CoA + phosphatidate-LD-PI pool | cytosol | 2.3.1.51 | ABHD5 or AGPAT4 or MBOAT2 or AGPAT5 or AGPAT3 or AGPAT2 or MBOAT1 or LCLAT1 or AGPAT1 | 16620771 Closed in the default model.
MAR00600 | H2O + phosphatidate-LD-PI pool => 1,2-diacylglycerol-LD-PI pool + Pi | cytosol | 3.1.3.4 | PLPP1 or LPIN2 or PLPPR2 or PLPPR4 or PLPPR3 or LPIN3 or LPIN1 or PLPP2 or PLPP5 or PLPP3 or PLPP4 | 8403799, 9370313 Closed in the default model.
Phosphatidate Cytidylyltransferase | CTP + H+ + phosphatidate-LD-PI pool => CDP-diacylglycerol-LD-PI pool + PPi | cytosol | 2.7.7.41 | CDS2 or CDS1 | -
MAR00607 | CDP-diacylglycerol-LD-PI pool + PPi => CTP + H+ + phosphatidate-LD-PI pool | cytosol | 2.7.7.41 | CDS2 or CDS1 | 1330695, 9370329 Closed in the default model.
MAR00610 | CDP-diacylglycerol-LD-PI pool + inositol => CMP + H+ + PI pool | cytosol | 2.7.8.11 | CDIPT | 9370331
MAR00593 | 1-acylglycerol-3P pool + acyl-CoA pool => CoA + phosphatidate-LD-SM pool | cytosol | 2.3.1.51 | ABHD5 or AGPAT4 or MBOAT2 or AGPAT5 or AGPAT3 or AGPAT2 or MBOAT1 or LCLAT1 or AGPAT1 | 16620771
MAR00601 | H2O + phosphatidate-LD-SM pool => 1,2-diacylglycerol-LD-SM pool + Pi | cytosol | 3.1.3.4 | PLPP1 or LPIN2 or PLPPR2 or PLPPR4 or PLPPR3 or LPIN3 or LPIN1 or PLPP2 or PLPP5 or PLPP3 or PLPP4 | 8403799, 9370313
MAR00594 | 1-acylglycerol-3P-bile-PC pool + acyl-CoA-bile-PC pool => CoA + phosphatidate-bile-PC pool | cytosol | 2.3.1.51 | ABHD5 or AGPAT4 or MBOAT2 or AGPAT5 or AGPAT3 or AGPAT2 or MBOAT1 or LCLAT1 or AGPAT1 | 16620771
MAR00602 | H2O + phosphatidate-bile-PC pool => 1,2-diacylglycerol-bile-PC pool + Pi | cytosol | 3.1.3.4 | PLPP1 or LPIN2 or PLPPR2 or PLPPR4 or PLPPR3 or LPIN3 or LPIN1 or PLPP2 or PLPP5 or PLPP3 or PLPP4 | 15258914, 17463059
MAR00613 | CDP-diacylglycerol-LD-PI pool + inositol => CMP + H+ + PI pool | endoplasmic reticulum | 2.7.8.11 | CDIPT | 9370331
MAR07591 | NADP+ + 1-acylglycerol-3P pool <=> acylglycerone-phosphate + H+ + NADPH | cytosol | 1.1.1.2 | AKR1A1 | 7669785
MAR07594 | acylglycerone-phosphate + Hydroxy Alkyl Chain => alkyl-glycerone-3-phosphate + H+ + fatty acid pool | peroxisome | 2.5.1.26 | AGPS | -
MAR07612 | 2-acetyl-1-alkyl-sn-glycero-3-phosphocholine + H2O => 1-organyl-2-lyso-sn-glycero-3-phosphocholine + acetate + H+ | extracellular | 3.1.1.47 | PLA2G7 | - Closed in the default model.
MAR07755 | ATP + glycerone => ADP + DHAP + H+ | extracellular | 2.7.1.29 | TKFC | -
MAR08362 | acetylcholine + CoA => acetyl-CoA + choline | nucleus | 2.3.1.6 | CHAT | - Closed in the default model.
MAR08421 | acetylcholine + H2O => acetate + choline + H+ | extracellular | 3.1.1.7, 3.1.1.8 | ACHE or BCHE | - Closed in the default model.
MAR08519 | 2-acetyl-1-alkyl-sn-glycero-3-phosphocholine + H2O => 1-alkyl-2-lysoglycerol-3-phosphocholine + acetate + H+ | extracellular | 3.1.1.47 | PLA2G7 | - Closed in the default model.
MAR08522 | 1-radyl-2-acyl-sn-glycero-3-phosphocholine + H2O => 1-alkyl-2-lysoglycerol-3-phosphocholine + H+ + fatty acid pool | cytosol | - | - | -
MAR08521 | 1-alkyl-2-lysoglycerol-3-phosphocholine + acetyl-CoA => 2-acetyl-1-alkyl-sn-glycero-3-phosphocholine + CoA | cytosol | - | LPCAT2 or LPCAT1 or LPCAT4 | - Closed in the default model.
MAR07611 | 2-acetyl-1-alkyl-sn-glycero-3-phosphocholine + H2O => 1-organyl-2-lyso-sn-glycero-3-phosphocholine + acetate + H+ | cytosol | 3.1.1.47 | PAFAH1B1 or PAFAH1B3 or PAFAH2 or ASPG or PAFAH1B2 | - Closed in the default model.
MAR07613 | 1-organyl-2-lyso-sn-glycero-3-phosphocholine + acetyl-CoA => 2-acetyl-1-alkyl-sn-glycero-3-phosphocholine + CoA | cytosol | 2.3.1.67 | LPCAT2 or LPCAT1 | - Closed in the default model.
MAR08518 | 2-acetyl-1-alkyl-sn-glycero-3-phosphocholine + H2O => 1-alkyl-2-lysoglycerol-3-phosphocholine + acetate + H+ | cytosol | 3.1.1.47 | PAFAH1B1 or PAFAH1B3 or PAFAH2 or ASPG or PAFAH1B2 | - Closed in the default model.
RE3378C | 1-alkyl-2-lysoglycerol-3-phosphocholine + H2O => choline + H+ + 1-Alkyl-Sn-Glycerol 3-Phosphate | cytosol | 1.14.14.1 | - | - Closed in the default model.
RE3039C | acetyl-CoA + 1-Alkyl-Sn-Glycerol 3-Phosphate <=> CoA + 1-Alkyl-2-Acetyl-Sn-Glycerol 3-Phosphate | cytosol | - | - | -
Alkylacetylglycerophosphatase | H2O + 1-Alkyl-2-Acetyl-Sn-Glycerol 3-Phosphate <=> 1-alkyl-2-acetyl-sn-glycerol + Pi | cytosol | 3.1.3.59 | - | 8786821
MAR08523 | H2O + PC-LD pool => choline + H+ + phosphatidate-LD-PC pool | Golgi apparatus | 3.1.4.4 | PLD1 or PLD3 or PLD2 or PLD4 | - Closed in the default model.
Phosphatidate Cytidylyltransferase | CTP + H+ + phosphatidate-LD-PI pool => PPi + CDP-diacylglycerol-LD-PI pool | mitochondria | 2.7.7.41 | CDS2 or CDS1 | - Closed in the default model.
Diacylglycerol Phosphate Kinase (Homo Sapiens) | 1,2-diacylglycerol-LD-TAG pool + ATP => ADP + H+ + phosphatidate-LD-TAG pool | nucleus | 2.7.1.107 | DGKZ or DGKI | - Closed in the default model.
Phosphatidylethanolamine N-Methyltransferase | PE-LD pool + 3 SAM => 3 H+ + PC-LD pool + 3 SAH | endoplasmic reticulum | 2.1.1.17 | PEMT | 9989271
MAR08525 | H2O + PC-LD pool => choline + H+ + phosphatidate-LD-PC pool | endoplasmic reticulum | 3.1.4.4 | PLD1 or PLD3 or PLD2 or PLD4 | - Closed in the default model.
Phosphatidylserine Decarboxylase | H+ + PS-LD pool => CO2 + PE-LD pool | mitochondria | 4.1.1.65 | PISD | 15052331, 9370338
Phosphatidylethanolamine N-Methyltransferase | PE-LD pool + 3 SAM => 3 H+ + 3 SAH + PC-LD pool | mitochondria | 2.1.1.17 | PEMT | 9989271
Choline Phosphatase | H2O + PC-LD pool => choline + H+ + phosphatidate-LD-PC pool | mitochondria | 3.1.4.4 | PLD1 | 11481335, 8530346 Closed in the default model.
Alcohol Dehydrogenase (NADP+) | alkyl-glycerone-3-phosphate + H+ + NADPH => NADP+ + 1-Alkyl-Sn-Glycerol 3-Phosphate | cytosol | 1.1.1.2 | AKR1A1 | 3615425

Subsystem: Glycerophospholipid metabolism